Cardiolipin Biosynthesis CL(16:0/i-21:0/25:0/25:0) (SMP0640066)

Organism: Rattus norvegicus
Category: Metabolite Pathway / Metabolic
Propagated by homology from SMP0209219

Description
Cardiolipin (CL) is an important component of the inner mitochondrial membrane where it constitutes about 20% of the total lipid composition. It is essential for the optimal function of numerous enzymes that are involved in mitochondrial energy metabolism (Wikipedia). Cardiolipin biosynthesis occurs mainly in the mitochondria, but there also exists an alternative synthesis route for CDP-diacylglycerol that takes place in the endoplasmic reticulum. This second route may supplement this pathway. All membrane-localized enzymes are coloured dark green in the image. First, dihydroxyacetone phosphate (or glycerone phosphate) from glycolysis is used by the cytosolic enzyme glycerol-3-phosphate dehydrogenase [NAD(+)] to synthesize sn-glycerol 3-phosphate. Second, the mitochondrial outer membrane enzyme glycerol-3-phosphate acyltransferase esterifies an acyl-group to the sn-1 position of sn-glycerol 3-phosphate to form 1-acyl-sn-glycerol 3-phosphate (lysophosphatidic acid or LPA). Third, the enzyme 1-acyl-sn-glycerol-3-phosphate acyltransferase converts LPA into phosphatidic acid (PA or 1,2-diacyl-sn-glycerol 3-phosphate) by esterifying an acyl-group to the sn-2 position of the glycerol backbone. PA is then transferred to the inner mitochondrial membrane to continue cardiolipin synthesis. Fourth, magnesium-dependent phosphatidate cytidylyltransferase catalyzes the conversion of PA into CDP-diacylglycerol. Fifth, CDP-diacylglycerol--glycerol-3-phosphate 3-phosphatidyltransferase synthesizes phosphatidylglycerophosphate (PGP). Sixth, phosphatidylglycerophosphatase and protein-tyrosine phosphatase dephosphorylates PGP to form phosphatidylglycerol (PG). Last, cardiolipin synthase catalyzes the synthesis of cardiolipin by transferring a phosphatidyl group from a second CDP-diacylglycerol to PG. It requires a divalent metal cation cofactor.

References
PMID 15057822, PMID 22673903, PMID 15489334, PMID 15632090